EMBL GEMs Cetobacterium somerae ATCC BAA 474: Arginine and proline metabolism
Organism: Cetobacterium somerae ATCC BAA 474
19 reactions and 17 genes.
The model file names no subsystems; reactions are grouped by the subsystem or pathway that their identifiers have in BiGG, VMH, KEGG or MetaCyc, so a group may be only a fragment of its pathway.

1. Acetylornithine transaminase, EC 2.6.1.11
   N2-Acetyl-L-ornithine + 2-Oxoglutarate ⇌ N-Acetyl-L-glutamate 5-semialdehyde + L-Glutamate  (cytosol)
   Genes: WP_023049961.1

2. N-acetylornithine deacetylase
   N-Acetyl-L-glutamate 5-semialdehyde + H2O → Acetate + L-Glutamate 5-semialdehyde  (cytosol)

3. L-glutamate 5-semialdehyde dehydratase (spontaneous)
   L-Glutamate 5-semialdehyde → 1-Pyrroline-5-carboxylate + H+ + H2O  (cytosol)
   Genes: none (spontaneous)

4. Pyrroline-5-carboxylate reductase, EC 1.5.1.2
   1-Pyrroline-5-carboxylate + 2 H+ + NADPH → NADP+ + L-Proline  (cytosol)
   Genes: WP_023051299.1

5. Pyrroline-5-carboxylate reductase(nadh), EC 1.5.99.8
   1-Pyrroline-5-carboxylate + 2 H+ + NADH → NAD+ + L-Proline  (cytosol)
   Genes: WP_023051299.1

6. N-acetylglutamate synthase, EC 2.3.1.1
   Acetyl-CoA + L-Glutamate → N-Acetyl-L-glutamate + CoA + H+  (cytosol)

7. Adenosylmethionine decarboxylase, EC 4.1.1.50
   S-Adenosyl-L-methionine + H+ → S-Adenosylmethioninamine + CO2  (cytosol)
   Genes: WP_023050681.1

8. Spermidine synthase, EC 2.5.1.16
   S-Adenosylmethioninamine + Putrescine → 5-Methylthioadenosine + H+ + Spermidine  (cytosol)
   Genes: WP_023050680.1

9. Methylthioadenosine nucleosidase, EC 3.2.2.9
   5-Methylthioadenosine + H2O → 5-Methylthio-D-ribose + Adenine  (cytosol)
   Genes: MKD34_RS06820 or MKD34_RS05720

10. Aminopeptidase (pro-gly)
   H2O + L-Prolinylglycine → Glycine + L-Proline  (cytosol)
   Genes: WP_023049609.1 or WP_023052377.1

11. Argininosuccinate synthase, EC 6.3.4.5
   L-Aspartate + ATP + L-Citrulline → AMP + N(omega)-(L-Arginino)succinate + H+ + Diphosphate  (cytosol)
   Genes: WP_023050842.1 or WP_023052174.1

12. Argininosuccinate lyase, EC 4.3.2.1
   N(omega)-(L-Arginino)succinate ⇌ L-Arginine + Fumarate  (cytosol)
   Genes: WP_023052234.1

13. Arginine decarboxylase, EC 4.1.1.19
   L-Arginine + H+ → Agmatine + CO2  (cytosol)
   Genes: MKD34_RS03700 or WP_040406181.1

14. Agmatinase, EC 3.5.3.11
   Agmatine + H2O → Putrescine + Urea  (cytosol)

15. Putrescine Transaminase, EC 2.6.1.82
   2-Oxoglutarate + Putrescine → 4-Aminobutanal + L-Glutamate  (cytosol)

16. Aminobutyraldehyde dehydrogenase, EC 1.2.1.3
   4-Aminobutanal + H2O + NAD+ → 4-Aminobutanoate + 2 H+ + NADH  (cytosol)
   Genes: WP_023050611.1

17. Carbamoyl-phosphate synthase (glutamine-hydrolysing), EC 6.3.5.5
   2 ATP + L-Glutamine + H2O + Bicarbonate → 2 ADP + Carbamoyl phosphate + L-Glutamate + 2 H+ + Phosphate  (cytosol)
   Genes: WP_023050179.1 and WP_023050180.1

18. Ornithine Decarboxylase, EC 4.1.1.17
   H+ + Ornithine → CO2 + Putrescine  (cytosol)
   Genes: MKD34_RS03700

19. Succinate-semialdehyde dehydrogenase (NAD), EC 1.2.1.24
   H2O + NAD+ + Succinic semialdehyde → 2 H+ + NADH + Succinate  (cytosol)
   Genes: WP_023051362.1

Genes: WP_023050611.1, WP_023049961.1, WP_023050681.1, WP_023049609.1, WP_023052377.1, MKD34_RS03700, WP_040406181.1, WP_023052234.1, WP_023050842.1, WP_023052174.1, WP_023050179.1, WP_023050180.1, MKD34_RS06820, MKD34_RS05720, WP_023051299.1, WP_023050680.1, WP_023051362.1